Organism: Saccharomyces cerevisiae S288C
Source: YMDB

Reactions of these enzymes among the pathway's metabolites:
1. PA(12:0/20:0) + Hydrogen Ion + Cytidine triphosphate => Pyrophosphate + CDP-DG(12:0/20:0); enzyme: Phosphatidate cytidylyltransferase (CDS1), Phosphatidate cytidylyltransferase, mitochondrial (TAM41)
2. CDP-DG(12:0/20:0) + Glycerol 3-phosphate => PGP(12:0/20:0) + Hydrogen Ion + Cytidine monophosphate; enzyme: CDP-diacylglycerol--glycerol-3-phosphate 3-phosphatidyltransferase (PGS1)
3. PGP(12:0/20:0) + Water => Phosphate + PG(12:0/20:0); enzyme: Phosphatidylglycerophosphatase GEP4, mitochondrial (GEP4)
4. PG(12:0/20:0) + CDP-DG(20:1(11Z)/20:1(13Z)) => Cytidine monophosphate + Hydrogen Ion + CL(12:0/20:0/20:1(11Z)/20:1(13Z)); enzyme: Cardiolipin synthase (CRD1)
5. CL(12:0/20:0/20:1(11Z)/20:1(13Z)) => 1-MLCL(0:0/16:0/16:0/16:0); enzyme: Cld1p (N1P9W4)
6. 2-MLCL(16:0/16:0/16:0/0:0) => CL(12:0/20:0/20:1(11Z)/20:1(13Z)); enzyme: Taz1p (N1NWI7)

Proteins:
Probable 1-acyl-sn-glycerol-3-phosphate acyltransferase (SLC1, YDL052C, P33333); Glycerol-3-phosphate O-acyltransferase 1 (GPT1, YBL011W, P32784); Glycerol-3-phosphate O-acyltransferase 2 (GPT2, YKR067W, P36148); Lysophospholipid acyltransferase (ALE1, YOR175C, Q08548); CDP-diacylglycerol--glycerol-3-phosphate 3-phosphatidyltransferase (PGS1, YCL004W, P25578); Phosphatidate cytidylyltransferase (CDS1, YBR029C, P38221); Cardiolipin synthase (CRD1, YDL142C, Q07560); Lipase 5 (TGL5, YOR081C, Q12043); Lipase 4 (TGL4, YKR089C, P36165); Phosphatidylglycerophosphatase GEP4, mitochondrial (GEP4, YHR100C, P38812); Taz1p (N1NWI7); Cld1p (N1P9W4); Mitochondrial distribution and morphology protein 35 (MDM35, YKL053C-A, O60200); Mitochondrial distribution and morphology protein 10 (MDM10, YAL010C, P18409); Maintenance of mitochondrial morphology protein 1 (MMM1, YLL006W, P41800); Mitochondrial distribution and morphology protein 34 (MDM34, YGL219C, P53083); Phosphatidate cytidylyltransferase, mitochondrial (TAM41, YGR046W, P53230); Protein UPS1, mitochondrial (UPS1, YLR193C, Q05776); Lysophosphatidic acid:oleoyl-CoA acyltransferase 1 (LOA1, YPR139C, Q06508); Mitochondrial distribution and morphology protein 12 (MDM12, YOL009C, Q92328)

Metabolites:
Coenzyme A; Glycerol 3-phosphate; Pyrophosphate; LPA(16:0/0:0); Cytidine triphosphate; Palmityl-CoA; Dihydroxyacetone phosphate; Cytidine monophosphate; NADPH; NADP; hexadec-2-enoyl-CoA; palmitoyl-CoA; hydron; water; phosphate; PA(16:0/16:1(9Z)); CL(12:0/20:0/20:1(11Z)/20:1(13Z)); 1-MLCL(0:0/16:0/16:0/16:0); 2-MLCL(16:0/16:0/16:0/0:0); CDP-DG(12:0/20:0); CDP-DG(20:1(11Z)/20:1(13Z)); PA(12:0/20:0); PGP(12:0/20:0); PG(12:0/20:0); Glycerone phosphate

Pathway: Cardiolipin Biosynthesis CL(12:0/20:0/20:1(11Z)/20:1(13Z)) (PW008040)